Xylan Metabolism in an organism or community that the file does not name
Subsystem of lane122s000600_bin.4.o (franciscozorrilla/soil_auxo), a genome-scale metabolic model of an organism or community that the file does not name. It holds 5 reactions and 3 genes.
The model file names no subsystems; reactions are grouped by the subsystem or pathway that their identifiers have in BiGG, VMH, KEGG or MetaCyc, so a group may be only a fragment of its pathway.

1. Alpha-glucuronidase, de-branching xylan (GLCURS1)
   H2O + Xylan (4 backbone units, 1 glcur side chain) <-> D-Glucuronate + Xylotetraose  (cytosol)
   Genes: k141_226569_flag_1_multi_4_0000_len_11488_4

2. Exo-xylosidase (XYLOS1)
   3 H2O + Xylotetraose <-> 4 D-Xylose  (cytosol)
   Genes: k141_471868_flag_1_multi_6_0000_len_5966_2

3. Exo-xylosidase (XYLOS2)
   2 H2O + Xylotriose <-> 3 D-Xylose  (cytosol)
   Genes: k141_471868_flag_1_multi_6_0000_len_5966_2

4. Exo-xylosidase (XYLOS3)
   H2O + Xylobiose <-> 2 D-Xylose  (cytosol)
   Genes: k141_471868_flag_1_multi_6_0000_len_5966_2

5. Xylanase (endo-acting) (extracellular) (XYLe)
   H2O + Xylan (8 backbone units, 2 glcur side chain) -> 2 Xylan (4 backbone units, 1 glcur side chain)  (extracellular space)
   Genes: k141_431094_flag_0_multi_4_0000_len_3738_2